One subsystem of Escherichia coli str. K-12 substr. MG1655 (brsynth/rpExtractSink), a genome-scale metabolic model of Escherichia coli K-12: 3 reactions and 3 genes.
The model file names no subsystems; reactions are grouped by the subsystem or pathway that their identifiers have in BiGG, VMH, KEGG or MetaCyc, so a group may be only a fragment of its pathway.

1. RE5F51FCF, EC 1.4.3.16
   O2 + L-aspartate -> H2O2 + iminosuccinate  (cytoplasm)
   Genes: NADB_ECOLI
   Rhea 25876, 25877; KEGG R00481; MetaNetX MNXR96094

2. RB47E9088, EC 2.5.1.72
   iminosuccinate + dihydroxyacetone phosphate -> H(+) + 2 H2O + quinolinate + phosphate  (cytoplasm)
   Genes: NADA_ECOLI
   Rhea 25888, 25889; KEGG R04292; MetaNetX MNXR103400

3. R5C5A25C0, EC 2.4.2.19
   2 H(+) + quinolinate + 5-phospho-alpha-D-ribose 1-diphosphate -> diphosphate + CO2 + nicotinate beta-D-ribonucleotide  (cytoplasm)
   Genes: NADC_ECOLI
   Rhea 12733, 12734; KEGG R03348; MetaNetX MNXR101980

Genes: NADC_ECOLI, NADA_ECOLI, NADB_ECOLI

Subsystem: metacyc:superpathway of nicotine biosynthesis